SRR9222247.asm1 (Gibbons-Lab/2021_microbiome_course_data): Lysine biosynthesis
Organism: an organism or community that the file does not name
4 reactions and 5 genes.
The model file names no subsystems; reactions are grouped by the subsystem or pathway that their identifiers have in BiGG, VMH, KEGG or MetaCyc, so a group may be only a fragment of its pathway.

1. Dihydrodipicolinate reductase (NADH) reversible (DHDPRx_r), EC 1.3.1.26
   2,3-Dihydrodipicolinate + H+ + NADH -> NAD+ + 2,3,4,5-Tetrahydrodipicolinate  (cytosol)
   Genes: k79_56_99

2. L-2,3,4,5-tetrahydrodipicolinate N2-acetyltransferase (THPAT), EC 2.3.1.-, 2.3.1.89
   Acetyl-CoA + H2O + 2,3,4,5-Tetrahydrodipicolinate <-> CoA + N-Acetyl-L-2-amino-6-oxopimelate  (cytosol)
   Genes: k79_56_100

3. E N-acetyl-L,L-diaminopimelate aminotransferase (ADAPAT), EC 2.6.1.-
   L-Glutamate + N-Acetyl-L-2-amino-6-oxopimelate <-> 2-Oxoglutarate + N6-Acetyl-LL-2,6-diaminoheptanedioate  (cytosol)
   Genes: k79_63_110

4. N-acetyl-L,L-diaminopimelate deacetylase (DAPDA), EC 3.5.1.47
   H2O + N6-Acetyl-LL-2,6-diaminoheptanedioate <-> LL-2,6-Diaminoheptanedioate + Acetate  (cytosol)
   Genes: k79_19_3 or k79_92_62